One subsystem of Model Exported from COBRA Toolbox (emilpaulitz/PCM), a genome-scale metabolic model of an organism or community that the file does not name: 27 reactions and 11 genes.

1. phytyl-diphosphate:homogentisate phytyltransferase (decarboxylating), EC 2.5.1.115
   Homogentisate + [PR010401] Phytyl_diphosphate + 5.83112 prot_Q8VWJ1 -> Diphosphate, Pyrophosphate + 2-Methyl-6-phytylquinol + CO2, carbon dioxide  (chloroplast)
   Genes: At2g18950
   Note: Imported from aragem model, gpr from Uniprot

2. S-adenosyl-L-methionine:2-methyl-6-phytyl-1,4-benzoquinol C3-methyltransferase, EC 2.1.1.295
   2-Methyl-6-phytylquinol + S-Adenosylmethionine + 0.150496 prot_Q9LY74 -> H+, proton + 2,3-Dimethyl-5-phytylquinol + Adenosylhomocysteine  (chloroplast)
   Genes: At3g63410

3. chorismate hydroxymutase, EC 5.4.4.2
   2 H+, proton + Chorismate + 2.85024 prot_Q9M9V6 -> Isochorismate  (chloroplast)
   Genes: At1g18870

4. chorismate hydroxymutase (reversible), EC 5.4.4.2
   Isochorismate + 9.62747 prot_Q9M9V6 -> 2 H+, proton + Chorismate  (chloroplast)
   Genes: At1g18870

5. chorismate hydroxymutase, EC 5.4.4.2
   2 H+, proton + Chorismate + 2.85887 prot_Q9S7H8 -> Isochorismate  (chloroplast)
   Genes: At1g74710

6. chorismate hydroxymutase (reversible), EC 5.4.4.2
   Isochorismate + 9.65664 prot_Q9S7H8 -> 2 H+, proton + Chorismate  (chloroplast)
   Genes: At1g74710

7. NADH:phylloquinone oxidoreductase, EC 1.6.5.2
   Nicotinamide adenine dinucleotide - reduced + H+, proton + Phylloquinone + 0.447296 prot_standard -> Phylloquinol + Nicotinamide adenine dinucleotide  (chloroplast)
   Note: Evidence and GPR from Uniprot or BRENDA

8. S-adenosyl-L-methionine:2-phytyl-1,4-naphthoquinol C-methyltransferase (reversible), EC 2.1.1.329
   H+, proton + Phylloquinol + Adenosylhomocysteine + 18.3403 prot_Q3ED65 -> Demethylphylloquinol + S-Adenosylmethionine  (chloroplast)
   Genes: At1g23360

9. S-adenosyl-L-methionine:2-phytyl-1,4-naphthoquinol C-methyltransferase, EC 2.1.1.329
   Demethylphylloquinol + S-Adenosylmethionine + 18.3403 prot_Q3ED65 -> H+, proton + Phylloquinol + Adenosylhomocysteine  (chloroplast)
   Genes: At1g23360

10. O-succinylbenzoate:CoA ligase (AMP-forming), EC 6.2.1.26
   Adenosine 5-triphosphate + 3 H+, proton + 2-Succinylbenzoate + Coenzyme A + 6.56457 prot_Q8VYJ1 -> Adenosine 5-monophosphate + Diphosphate, Pyrophosphate + 2-Succinylbenzoyl-CoA  (chloroplast)
   Genes: At1g30520
   Note: Imported from aragem model, gpr from Uniprot

11. 4-(2-carboxyphenyl)-4-oxobutanoyl-CoA dehydratase (cyclizing), EC 4.1.3.36
   2-Succinylbenzoyl-CoA + 0.447296 prot_standard -> H2O, water + 1,4-Dihydroxy-2-naphthoyl-CoA  (chloroplast)
   Note: Evidence and GPR from Uniprot or BRENDA

12. S-adenosyl-L-methionine:2-methyl-6-phytyl-1,4-benzoquinol C3-methyltransferase (reversible), EC 2.1.1.295
   H+, proton + 2,3-Dimethyl-5-phytylquinol + Adenosylhomocysteine + 0.194986 prot_Q9LY74 -> 2-Methyl-6-phytylquinol + S-Adenosylmethionine  (chloroplast)
   Genes: At3g63410

13. delta-tocopherol lyase (decyclizing), EC 5.5.1.24
   2-Methyl-6-phytylquinol + 0.625611 prot_Q94FY7 -> delta-Tocopherol  (chloroplast)
   Genes: At4g32770

14. delta-tocopherol lyase (decyclizing) (reversible), EC 5.5.1.24
   delta-Tocopherol + 0.754851 prot_Q94FY7 -> 2-Methyl-6-phytylquinol  (chloroplast)
   Genes: At4g32770

15. S-adenosyl-L-methionine:delta-tocopherol 5-O-methyltransferase, EC 2.1.1.95
   delta-Tocopherol + S-Adenosylmethionine + 352546 prot_Q9ZSK1 -> H+, proton + beta-Tocopherol + Adenosylhomocysteine  (chloroplast)
   Genes: At1g64970
   Note: Imported from aragem model, gpr from Uniprot

16. 2-succinyl-5-enolpyruvyl-6-hydroxy-3-cyclohexene-1-carboxylate synthase, EC 2.2.1.9
   alpha-Ketoglutarate, 2-Oxoglutarate + 2 H+, proton + Isochorismate + 1056.57 prot_Q15KI9 -> 2-Succinyl-5-enolpyruvyl-6-hydroxy-3-cyclohexene-1-carboxylate + CO2, carbon dioxide  (chloroplast)
   Genes: At1g68890/At1g68900
   Note: Imported from aragem model, gpr from Uniprot

17. 2-succinyl-6-hydroxy-2,4-cyclohexadiene-1-carboxylate synthase, EC 4.2.99.20
   2-Succinyl-5-enolpyruvyl-6-hydroxy-3-cyclohexene-1-carboxylate + 0.316337 prot_Q15KI9 -> Pyruvate + H+, proton + (1R,6R)-6-Hydroxy-2-succinylcyclohexa-2,4-diene-1-carboxylate  (chloroplast)
   Genes: At1g68890/At1g68900
   Note: Imported from aragem model, gpr from Uniprot

18. S-adenosyl-L-methionine:6-geranylgeranyl-2-methylbenzene-1,4-diol C3-methyltransferase (reversible), EC 2.1.1.295
   H+, proton + 6-Geranylgeranyl-2,3-dimethylbenzene-1,4-diol + Adenosylhomocysteine + 0.136487 prot_Q9LY74 -> 6-Geranylgeranyl-2-methylbenzene-1,4-diol + S-Adenosylmethionine  (chloroplast)
   Genes: At3g63410

19. S-adenosyl-L-methionine:6-geranylgeranyl-2-methylbenzene-1,4-diol C3-methyltransferase, EC 2.1.1.295
   6-Geranylgeranyl-2-methylbenzene-1,4-diol + S-Adenosylmethionine + 0.150496 prot_Q9LY74 -> H+, proton + 6-Geranylgeranyl-2,3-dimethylbenzene-1,4-diol + Adenosylhomocysteine  (chloroplast)
   Genes: At3g63410

20. NADPH:demethylphylloquinone oxidoreductase, EC 1.6.5.12
   Nicotinamide adenine dinucleotide phosphate - reduced + H+, proton + 2-Phytyl-1,4-naphthoquinone + 1.78686 prot_Q8GXR9 -> Nicotinamide adenine dinucleotide phosphate + Demethylphylloquinol  (chloroplast)
   Genes: At5g08740

21. NADPH:demethylphylloquinone oxidoreductase (reversible), EC 1.6.5.12
   Nicotinamide adenine dinucleotide phosphate + Demethylphylloquinol + 3.08091 prot_Q8GXR9 -> Nicotinamide adenine dinucleotide phosphate - reduced + H+, proton + 2-Phytyl-1,4-naphthoquinone  (chloroplast)
   Genes: At5g08740

22. S-adenosyl-L-methionine:gamma-tocopherol 5-O-methyltransferase, EC 2.1.1.95
   gamma-Tocopherol + S-Adenosylmethionine + 3525.46 prot_Q9ZSK1 -> H+, proton + alpha-Tocopherol + Adenosylhomocysteine  (chloroplast)
   Genes: At1g64970
   Note: Imported from aragem model, gpr from Uniprot

23. (1R,6R)-6-hydroxy-2-succinylcyclohexa-2,4-diene-1-carboxylate hydrolyase (2-succinylbenzoate-forming), EC 4.2.1.113
   (1R,6R)-6-Hydroxy-2-succinylcyclohexa-2,4-diene-1-carboxylate + 0.433019 prot_Q15KI9 -> H2O, water + 2-Succinylbenzoate  (chloroplast)
   Genes: At1g68890/At1g68900
   Note: Imported from aragem model, gpr from Uniprot

24. gamma-tocopherol lyase (decyclizing), EC 5.5.1.24
   2,3-Dimethyl-5-phytylquinol + 0.506237 prot_Q94FY7 -> gamma-Tocopherol  (chloroplast)
   Genes: At4g32770

25. gamma-tocopherol lyase (decyclizing) (reversible), EC 5.5.1.24
   gamma-Tocopherol + 0.677927 prot_Q94FY7 -> 2,3-Dimethyl-5-phytylquinol  (chloroplast)
   Genes: At4g32770

26. geranylgeranyl-diphosphate:homogentisate geranylgeranyltransferase, EC 2.5.1.116
   Geranylgeranyl_diphosphate + Homogentisate + 0.447296 prot_standard -> Diphosphate, Pyrophosphate + 6-Geranylgeranyl-2-methylbenzene-1,4-diol + CO2, carbon dioxide  (chloroplast)
   Note: Imported from aragem model, gpr from Uniprot

27. phytyl-diphosphate:2-carboxy-1,4-naphthoquinone phytyltransferase, EC 2.5.1.130
   [PR010401] Phytyl_diphosphate + 2-Carboxy-1,4-naphthoquinone + 0.865382 prot_Q0WUA3 -> Diphosphate, Pyrophosphate + 2-Phytyl-1,4-naphthoquinone + CO2, carbon dioxide  (chloroplast)
   Genes: At1g60600
   Note: Evidence and GPR from Uniprot or BRENDA

Subsystem: Ubiquinone and other terpenoid-quinone biosynthesis